Pentose phosphate pathway - Pantoea vagans FDAARGOS_160
KEGG pathway pagg00030
Organism: Pantoea vagans FDAARGOS_160 (Prokaryotes > Bacteria > Enterobacteria > Pantoea)
Projected from a reference pathway through KEGG orthologs, so not all of it need apply to this organism.
Class: Metabolism > Carbohydrate metabolism

The pentose phosphate pathway is a process of glucose turnover that produces NADPH as reducing equivalents and pentoses as essential parts of nucleotides. There are two different phases in the pathway. One is irreversible oxidative phase in which glucose-6P is converted to ribulose-5P by oxidative decarboxylation, and NADPH is generated. The other is reversible non-oxidative phase in which phosphorylated sugars are interconverted to generate xylulose-5P, ribulose-5P, and ribose-5P. Phosphoribosyl pyrophosphate (PRPP) formed from ribose-5P is an activated compound used in the biosynthesis of histidine and purine/pyrimidine nucleotides. This pathway map also shows the Entner-Doudoroff pathway where 6-P-gluconate is dehydrated and then cleaved into pyruvate and glyceraldehyde-3P.

Pentose phosphate pathway (Pentose phosphate cycle) (module M00004, complete in this genome):
Step 1: beta-D-Glucose 6-phosphate => D-Glucono-1,5-lactone 6-phosphate. beta-D-Glucose 6-phosphate + NADP+ <=> D-Glucono-1,5-lactone 6-phosphate + NADPH + H+ (R02736, EC 1.1.1.363, 1.1.1.49). Catalysed by glucose-6-phosphate 1-dehydrogenase: zwf (AL522_15410). Alternatively: beta-D-Glucose 6-phosphate + NAD+ <=> D-Glucono-1,5-lactone 6-phosphate + NADH + H+ (R10907, EC 1.1.1.363). Catalysed by glucose-6-phosphate 1-dehydrogenase: zwf.
Step 2: D-Glucono-1,5-lactone 6-phosphate => 6-Phospho-D-gluconate. D-Glucono-1,5-lactone 6-phosphate + H2O <=> 6-Phospho-D-gluconate (R02035, EC 3.1.1.31). Catalysed by 6-phosphogluconolactonase: AL522_10255, AL522_16075.
Step 3: 6-Phospho-D-gluconate => D-Ribulose 5-phosphate. 6-Phospho-D-gluconate + NADP+ <=> D-Ribulose 5-phosphate + CO2 + NADPH + H+ (R01528, EC 1.1.1.44). Catalysed by 6-phosphogluconate dehydrogenase: AL522_16700. Alternatively: 6-Phospho-D-gluconate + NAD+ <=> D-Ribulose 5-phosphate + CO2 + NADH + H+ (R10221, EC 1.1.1.343). Catalysed by 6-phosphogluconate dehydrogenase: AL522_16700.
Step 4: D-Ribulose 5-phosphate <=> D-Xylulose 5-phosphate (R01529, EC 5.1.3.1). Catalysed by ribulose-phosphate 3-epimerase: AL522_21820.
Step 5: From the product of step 3: D-Ribulose 5-phosphate <=> D-Ribose 5-phosphate. D-Ribose 5-phosphate <=> D-Ribulose 5-phosphate (R01056, EC 5.3.1.6). Catalysed by ribose 5-phosphate isomerase A: AL522_19850.
Step 6: D-Ribose 5-phosphate + D-Xylulose 5-phosphate <=> Sedoheptulose 7-phosphate + D-Glyceraldehyde 3-phosphate. Sedoheptulose 7-phosphate + D-Glyceraldehyde 3-phosphate <=> D-Ribose 5-phosphate + D-Xylulose 5-phosphate (R01641, EC 2.2.1.1). Catalysed by transketolase: tkt (AL522_18170), AL522_12245, tkt (AL522_19890).
Step 7: Sedoheptulose 7-phosphate + D-Glyceraldehyde 3-phosphate <=> D-Erythrose 4-phosphate + D-Fructose 6-phosphate (R08575, EC 2.2.1.2). Catalysed by transaldolase: tal (AL522_18165), tal (AL522_07315).
Step 8: D-Erythrose 4-phosphate + D-Xylulose 5-phosphate <=> D-Fructose 6-phosphate + D-Glyceraldehyde 3-phosphate. D-Fructose 6-phosphate + D-Glyceraldehyde 3-phosphate <=> D-Erythrose 4-phosphate + D-Xylulose 5-phosphate (R01067, EC 2.2.1.1). Catalysed by transketolase: tkt, AL522_12245.
Step 9: D-Fructose 6-phosphate <=> alpha-D-Glucose 6-phosphate. alpha-D-Glucose 6-phosphate <=> D-Fructose 6-phosphate (R13199, EC 5.3.1.9). Catalysed by glucose-6-phosphate isomerase: AL522_05615.
Step 10: alpha-D-Glucose 6-phosphate <=> beta-D-Glucose 6-phosphate (R02739, EC 5.3.1.9). Catalysed by glucose-6-phosphate isomerase: AL522_05615.

Formaldehyde assimilation, ribulose monophosphate pathway (module M00345, partly present):
Step 1: D-Ribulose 5-phosphate + Formaldehyde <=> D-arabino-Hex-3-ulose 6-phosphate. Reaction R05338. No gene is listed for this step.
Step 2: D-arabino-Hex-3-ulose 6-phosphate <=> D-Fructose 6-phosphate. Reaction R05339. No gene is listed for this step.
Step 3: D-Fructose 6-phosphate => D-Fructose 1,6-bisphosphate. ATP + D-Fructose 6-phosphate <=> ADP + D-Fructose 1,6-bisphosphate (R00756, EC 2.7.1.11). Catalysed by 6-phosphofructokinase 1: AL522_13715, pfkA (AL522_03945).
Step 4: D-Fructose 1,6-bisphosphate <=> D-Glyceraldehyde 3-phosphate. D-Fructose 1,6-bisphosphate <=> Glycerone phosphate + D-Glyceraldehyde 3-phosphate (R01068, EC 4.1.2.13). Catalysed by fructose-bisphosphate aldolase, class II: AL522_13730, AL522_19875.

Further reactions:
2-Dehydro-3-deoxy-6-phospho-D-gluconate <=> D-Glyceraldehyde 3-phosphate + Pyruvate (R05605, EC 4.1.2.14). Catalysed by 2-dehydro-3-deoxyphosphogluconate aldolase / (4S)-4-hydroxy-2-oxoglutarate aldolase: AL522_15405.
D-Ribose 5-phosphate <=> 5-Phospho-alpha-D-ribose 1-diphosphate. ATP + D-Ribose 5-phosphate <=> AMP + 5-Phospho-alpha-D-ribose 1-diphosphate (R01049, EC 2.7.6.1). Catalysed by ribose-phosphate pyrophosphokinase: AL522_12605.
2-Dehydro-3-deoxy-D-gluconate => 2-Dehydro-3-deoxy-6-phospho-D-gluconate. ATP + 2-Dehydro-3-deoxy-D-gluconate <=> ADP + 2-Dehydro-3-deoxy-6-phospho-D-gluconate (R01541, EC 2.7.1.45). Catalysed by 2-dehydro-3-deoxygluconokinase: AL522_04600, AL522_05000.
D-Xylulose 5-phosphate => D-Glyceraldehyde 3-phosphate. D-Xylulose 5-phosphate + Orthophosphate <=> Acetyl phosphate + D-Glyceraldehyde 3-phosphate + H2O (R01621, EC 4.1.2.9). Catalysed by xylulose-5-phosphate/fructose-6-phosphate phosphoketolase: AL522_03635.
D-Fructose 1,6-bisphosphate => D-Fructose 6-phosphate. D-Fructose 1,6-bisphosphate + H2O <=> D-Fructose 6-phosphate + Orthophosphate (R00762, EC 3.1.3.11). Catalysed by fructose-1,6-bisphosphatase II: glpX (AL522_03905); fructose-1,6-bisphosphatase I: AL522_20970.
alpha-D-Glucose 6-phosphate <=> beta-D-Fructose 6-phosphate (R02740, EC 5.3.1.9). Catalysed by glucose-6-phosphate isomerase: AL522_05615.
D-Gluconic acid => 6-Phospho-D-gluconate. ATP + D-Gluconic acid <=> ADP + 6-Phospho-D-gluconate (R01737, EC 2.7.1.12). Catalysed by gluconokinase: AL522_22090.
D-Gluconic acid <=> 2-Keto-D-gluconic acid. D-Gluconic acid + NADP+ <=> 2-Keto-D-gluconic acid + NADPH + H+ (R01739, EC 1.1.1.215). Catalysed by glyoxylate/hydroxypyruvate/2-ketogluconate reductase: AL522_04610.
D-Gluconic acid => 2-Keto-D-gluconic acid. D-Gluconic acid + FAD <=> 2-Keto-D-gluconic acid + FADH2 (R01741, EC 1.1.99.3). Catalysed by gluconate 2-dehydrogenase alpha chain: AL522_05940, AL522_06820; gluconate 2-dehydrogenase gamma chain: AL522_05935, AL522_06815.
D-Glucono-1,5-lactone => D-Gluconic acid. D-Glucono-1,5-lactone + H2O <=> D-Gluconic acid (R01519, EC 3.1.1.17). Catalysed by gluconolactonase: AL522_12120.
D-Ribose <=> D-Ribose 5-phosphate. ATP + D-Ribose <=> ADP + D-Ribose 5-phosphate (R01051, EC 2.7.1.15). Catalysed by ribokinase: AL522_04345, AL522_06780.
alpha-D-Ribose 1-phosphate <=> D-Ribose 5-phosphate (R01057, EC 5.4.2.2, 5.4.2.7). Catalysed by phosphoglucomutase: AL522_09970; phosphopentomutase: deoB (AL522_20160).
beta-D-Glucose <=> D-Glucono-1,5-lactone. beta-D-Glucose + NAD+ <=> D-Glucono-1,5-lactone + NADH + H+ (R01520, EC 1.1.1.47). Catalysed by glucose 1-dehydrogenase: AL522_00535.
beta-D-Glucose <=> D-Glucono-1,5-lactone. beta-D-Glucose + NADP+ <=> D-Glucono-1,5-lactone + NADPH + H+ (R01521, EC 1.1.1.47). Catalysed by glucose 1-dehydrogenase: AL522_00535.
2-Deoxy-D-ribose 1-phosphate <=> 2-Deoxy-D-ribose 5-phosphate (R02749, EC 5.4.2.7). Catalysed by phosphopentomutase: deoB.
2-Deoxy-D-ribose 5-phosphate <=> D-Glyceraldehyde 3-phosphate. 2-Deoxy-D-ribose 5-phosphate <=> D-Glyceraldehyde 3-phosphate + Acetaldehyde (R01066, EC 4.1.2.4). Catalysed by deoxyribose-phosphate aldolase: AL522_20170.
Deoxyribose <=> 2-Deoxy-D-ribose 5-phosphate. 2-Deoxy-D-ribose 5-phosphate + ADP <=> Deoxyribose + ATP (R02750, EC 2.7.1.15). Catalysed by ribokinase: AL522_04345, AL522_06780.
D-Glucose => D-Glucono-1,5-lactone. D-Glucose + Ubiquinone <=> D-Glucono-1,5-lactone + Ubiquinol (R06620, EC 1.1.5.2). Catalysed by quinoprotein glucose dehydrogenase: AL522_06010, AL522_13910.
D-Ribose 1,5-bisphosphate => 5-Phospho-alpha-D-ribose 1-diphosphate. D-Ribose 1,5-bisphosphate + ATP <=> 5-Phospho-alpha-D-ribose 1-diphosphate + ADP (R06836, EC 2.7.4.23). Catalysed by ribose 1,5-bisphosphokinase: AL522_16165.

Compounds on the reference map, across all species:
Pyruvate; D-Glucose; D-Fructose 6-phosphate; D-Ribose 5-phosphate; D-Glyceraldehyde 3-phosphate; 5-Phospho-alpha-D-ribose 1-diphosphate; D-Ribose; 3-Phospho-D-glycerate; D-Glucono-1,5-lactone; D-Ribulose 5-phosphate; 2-Dehydro-3-deoxy-D-gluconate; beta-D-Glucose; D-Xylulose 5-phosphate; D-Gluconic acid; D-Glycerate; D-Erythrose 4-phosphate; 6-Phospho-D-gluconate; D-Fructose 1,6-bisphosphate; D-Glyceraldehyde; alpha-D-Ribose 1-phosphate; 2-Phospho-D-glycerate; alpha-D-Glucose 6-phosphate; 2-Deoxy-D-ribose 1-phosphate; 2-Deoxy-D-ribose 5-phosphate; D-Ribose 1,5-bisphosphate; beta-D-Glucose 6-phosphate; D-Ribulose 1,5-bisphosphate; 6-Phospho-2-dehydro-D-gluconate; D-Glucono-1,5-lactone 6-phosphate; Deoxyribose; Sedoheptulose; 2-Amino-2-deoxy-D-gluconate; 2-Dehydro-3-deoxy-6-phospho-D-gluconate; Sedoheptulose 7-phosphate; D-arabino-Hex-3-ulose 6-phosphate; 2-Keto-D-gluconic acid; D-Glucosaminate-6-phosphate

Modules complete in this genome:
Glucuronate degradation, glucuronate => pyruvate + glyceraldehyde-3P (M00061)
Pentose phosphate pathway (Pentose phosphate cycle) (M00004)
PRPP biosynthesis, ribose-5P => PRPP (M00005)
Pentose phosphate pathway, oxidative phase, glucose-6P => ribulose-5P (M00006)
Pentose phosphate pathway, non-oxidative phase, fructose-6P => ribose-5P (M00007)
Galacturonate degradation, bacteria, galacturonate => pyruvate + glyceraldehyde-3P (M00631)

Related pathways:
Glycolysis / Gluconeogenesis; Pentose and glucuronate interconversions; Galactose metabolism; Purine metabolism; Pyrimidine metabolism; Histidine metabolism; Glyoxylate and dicarboxylate metabolism; Vitamin B6 metabolism
